One subsystem of Path2Models BMID000000142023, a genome-scale metabolic model of Lactobacillus rhamnosus (strain ATCC 53103 / GG): 12 reactions and 7 genes.
The model assigns no subsystems; reactions are grouped by the KEGG pathway of their KEGG reaction, so a group may be only a fragment of its pathway. Arrows are two-way because the pipeline did not curate directions.

1. dihydrofolate:NAD+ oxidoreductase, EC 1.5.1.3
   H(+) + NADH(2-) + folate <-> dihydrofolate(2-) + NAD(+)  (intracellular)
   Genes: LGG_01398

2. 5,6,7,8-tetrahydrofolate:NAD+ oxidoreductase, EC 1.5.1.3
   H(+) + NADH(2-) + dihydrofolate(2-) <-> (6S)-5,6,7,8-tetrahydrofolate + NAD(+)  (intracellular)
   Genes: LGG_01398

3. 5,6,7,8-tetrahydrofolate:NAD+ oxidoreductase, EC 1.5.1.3
   2 H(+) + 2 NADH(2-) + folate <-> (6S)-5,6,7,8-tetrahydrofolate + 2 NAD(+)  (intracellular)
   Genes: LGG_01398

4. 5,6,7,8-tetrahydrofolate:NADP+ oxidoreductase, EC 1.5.1.3
   H(+) + dihydrofolate(2-) + NADPH <-> NADP(+) + (6S)-5,6,7,8-tetrahydrofolate  (intracellular)
   Genes: LGG_01398 or MetaCyc_GCGS_1385_MONOMER

5. dihydrofolate:NADP+ oxidoreductase, EC 1.5.1.3
   H(+) + NADPH + folate <-> dihydrofolate(2-) + NADP(+)  (intracellular)
   Genes: LGG_01398

6. 7,8-dihydropteroate:L-glutamate ligase (ADP-forming), EC 6.3.2.12, 6.3.2.17
   H(+) + dihydrofolate(2-) + ADP + phosphate <-> ATP + L-glutamate + 7,8-dihydropteroate  (intracellular)
   Genes: LGG_01262

7. Tetrahydrofolyl-[Glu](n):L-glutamate gamma-ligase (ADP-forming), EC 6.3.2.17
   Tetrahydrofolyl-[Glu](n) + ATP + L-glutamate <-> Tetrahydrofolyl-[Glu](n) + ADP + phosphate  (intracellular)
   Genes: LGG_01262

8. Tetrahydrofolate:L-glutamate gamma-ligase (ADP-forming), EC 6.3.2.17
   ATP + (6S)-5,6,7,8-tetrahydrofolate + L-glutamate <-> a tetrahydrofolate-glutamate + ADP + phosphate  (intracellular)
   Genes: LGG_01262

9. chorismate:L-glutamine aminotransferase, EC 2.6.1.85
   chorismate(2-) + L-glutamine zwitterion <-> 4-amino-4-deoxychorismate(1-) + L-glutamate  (intracellular)
   Genes: MetaCyc_GCGS_236_MONOMER or MetaCyc_GCGS_519_MONOMER or MetaCyc_GCGS_1241_MONOMER or MetaCyc_GCGS_2196_MONOMER

10. 4-amino-4-deoxychorismate pyruvate-lyase, EC 4.1.3.38
   H(+) + pyruvate + 4-aminobenzoate <-> 4-amino-4-deoxychorismate(1-)  (intracellular)

11. 5,6,7,8-tetrahydrofolate:NADP+ oxidoreductase, EC 1.5.1.3
   2 H(+) + 2 NADPH + folate <-> 2 NADP(+) + (6S)-5,6,7,8-tetrahydrofolate  (intracellular)
   Genes: LGG_01398

12. 7-aminomethyl-7-carbaguanine:NADP+ oxidoreductase, EC 1.7.1.13
   3 H(+) + 7-cyano-7-deazaguanine + 2 NADPH <-> 7-ammoniomethyl-7-deazaguanine + 2 NADP(+)  (intracellular)

Genes: LGG_01398, MetaCyc_GCGS_1385_MONOMER, LGG_01262, MetaCyc_GCGS_236_MONOMER, MetaCyc_GCGS_519_MONOMER, MetaCyc_GCGS_1241_MONOMER, MetaCyc_GCGS_2196_MONOMER

Subsystem: Folate biosynthesis